One subsystem of 177416.18 (emmamglass/Bacterial_Pathogens_GENRE_Database), a genome-scale metabolic model of Francisella tularensis subsp. tularensis SCHU S4: 6 reactions and 8 genes.
The model file names no subsystems; reactions are grouped by the subsystem or pathway that their identifiers have in BiGG, VMH, KEGG or MetaCyc, so a group may be only a fragment of its pathway.
Gene identifiers with a prefix, such as ftu:FTT_1753, appear to be sequence matches in KEGG and can belong to other species.

1. ATP:propanoate phosphotransferase, EC 2.7.2.1, 2.7.2.15
   Propionate + ATP <=> Propionyl phosphate + ADP  (cytosol)
   Genes: ftu:FTT_1753 or achr:C2U31_11105

2. PTAALT-RXN, EC 2.3.1.-, 2.3.1.222, 2.3.1.8
   Phosphate + Propionyl-CoA <=> CoA + Propionyl phosphate  (cytosol)
   Genes: ftu:FTT_1754

3. 1-Aminocyclopropane-1-Carboxylate Deaminase, EC 3.5.99.7, 4.1.99.4-
   1-Aminocyclopropane-1-carboxylate + H2O <=> 2-Oxobutyrate + NH3  (cytosol)
   Genes: ftq:RO31_0680

4. ATP:propanoate adenyltransferase, EC 6.2.1.1, 6.2.1.17
   ATP + Propionate => Propionyladenylate + PPi  (cytosol)
   Genes: ftq:RO31_0870 or ftn:FTN_0730

5. Propionyladenylate:Coa Propionyltransferase, EC 6.2.1.1, 6.2.1.17
   CoA + Propionyladenylate <=> AMP + H+ + Propionyl-CoA  (cytosol)
   Genes: ftq:RO31_0870 or ftn:FTN_0730

6. R02528, EC 1.1.1.-
   NADPH + H+ + 2-Oxopropanal <=> Acetol + NADP  (cytosol)
   Genes: ftm:FTM_1164 or fto:X557_05080

Subsystem: Propanoate metabolism